Pyruvate metabolism in Providencia stuartii ATCC 25827
Subsystem of AGORA 1.03 Providencia stuartii ATCC 25827, a genome-scale metabolic model of Providencia stuartii ATCC 25827. It holds 19 reactions and 26 genes.

1. aldehyde dehydrogenase (aminoacetaldehyde, nad[c]) (AACGLYDH)
   Aminoacetaldehyde + H2O + NAD+ ⇌ Glycine + 2 H+ + NADH  (cytosol)
   Genes: 471874.6.peg.1371 or 471874.6.peg.1596

2. acetaldehyde dehydrogenase (acetylating) (ACALD), EC 1.2.1.10
   acetaldehyde + CoA + NAD+ ⇌ Acetyl-CoA + H+ + NADH  (cytosol)
   Genes: 471874.6.peg.1913

3. Acetyl-CoA:carbon-dioxide ligase (ADP-forming) (ACCOACL)
   Acetyl-CoA + Carboxybiotin-carboxyl-carrier protein → Holocarboxylase (biotin covalent bound to Lys residue of apoC) + Malonyl-CoA  (cytosol)
   Genes: (471874.6.peg.1742 and 471874.6.peg.2278) or (471874.6.peg.2278 and 471874.6.peg.428)

4. phosphotransacetylase (PTAr), EC 2.3.1.8
   Acetyl-CoA + phosphate ⇌ Acetyl phosphate + CoA  (cytosol)
   Genes: 471874.6.peg.2265

5. acetate kinase (ACKr), EC 2.7.2.1, 2.7.2.15
   acetate + ATP ⇌ Acetyl phosphate + ADP  (cytosol)
   Genes: 471874.6.peg.2264

6. acylphosphatase (2) (ACYP_2), EC 3.6.1.7
   Acetyl phosphate + H2O → acetate + H+ + phosphate  (cytosol)
   Genes: 471874.6.peg.1023

7. 2-Oxogluterate synthase (AKGS)
   CO2 + NADH + Succinyl-CoA → 2-Oxoglutarate + CoA + NAD+  (cytosol)
   Genes: 471874.6.peg.791 and 471874.6.peg.792

8. alcohol dehydrogenase (glycerol) (ALCD19), EC 1.1.1.21, 1.1.1.72
   D-Glyceraldehyde + H+ + NADH ⇌ Glycerol + NAD+  (cytosol)
   Genes: 471874.6.peg.1913

9. Malic Enzyme (NADP) (ME2), EC 1.1.1.40
   (S)-malate(2-) + NADP+ → CO2 + NADPH + pyruvate  (cytosol)
   Genes: 471874.6.peg.1996

10. D-Lactate Dehydrogenase (LDH_D), EC 1.1.1.28
   (R)-lactate + NAD+ ⇌ H+ + NADH + pyruvate  (cytosol)
   Genes: 471874.6.peg.1663 or 471874.6.peg.2129

11. pyruvate formate lyase (PFL), EC 2.3.1.54
   CoA + pyruvate → Acetyl-CoA + Formate  (cytosol)
   Genes: 471874.6.peg.2410 or (471874.6.peg.959 and 471874.6.peg.960)

12. pyruvate oxidase (POX)
   H2O + pyruvate + Ubiquinone-8 → acetate + CO2 + Ubiquinol-8  (cytosol)
   Genes: 471874.6.peg.2967 or 471874.6.peg.4129

13. phosphoenolpyruvate carboxylase, reversible (PPCr)
   H+ + Oxaloacetate + phosphate ⇌ CO2 + H2O + Phosphoenolpyruvate  (cytosol)
   Genes: 471874.6.peg.3304

14. Dihydroxyacetone phosphotransferase (DHAPT), EC 2.7.1.121
   glycerone + Phosphoenolpyruvate → Dihydroxyacetone phosphate + pyruvate  (cytosol)
   Genes: 471874.6.peg.2747 or 471874.6.peg.2747 or 471874.6.peg.2747 or 471874.6.peg.2747 or (471874.6.peg.3698 and 471874.6.peg.3699)

15. Methylglyoxal Synthase (MGSA), EC 4.2.3.3
   Dihydroxyacetone phosphate → methylglyoxal + phosphate  (cytosol)
   Genes: 471874.6.peg.1020

16. Lactoylglutathione Lyase (LGTHL), EC 4.4.1.5
   Reduced glutathione + methylglyoxal → (R)-S-lactoylglutathionate(1-)  (cytosol)
   Genes: 471874.6.peg.1492

17. Hydroxyacylglutathione Hydrolase (GLYOX), EC 3.1.2.6
   H2O + (R)-S-lactoylglutathionate(1-) → Reduced glutathione + H+ + (R)-lactate  (cytosol)
   Genes: 471874.6.peg.4181

18. D-Lactate dehydrogenase irreversible (D_LACD)
   2 Ferricytochrome c + (R)-lactate → 2 Ferrocytochrome C + 2 H+ + pyruvate  (cytosol)
   Genes: 471874.6.peg.1663 or 471874.6.peg.2129

19. D-lactate dehydrogenase (LDH_D2)
   (R)-lactate + Ubiquinone-8 → pyruvate + Ubiquinol-8  (cytosol)
   Genes: 471874.6.peg.1663 or 471874.6.peg.2129

Genes: 471874.6.peg.1371, 471874.6.peg.1596, 471874.6.peg.1913, 471874.6.peg.1742, 471874.6.peg.2278, 471874.6.peg.428, 471874.6.peg.2264, 471874.6.peg.1023, 471874.6.peg.791, 471874.6.peg.792, 471874.6.peg.2747, 471874.6.peg.3698, 471874.6.peg.3699, 471874.6.peg.1663, 471874.6.peg.2129, 471874.6.peg.4181, 471874.6.peg.1492, 471874.6.peg.1996, 471874.6.peg.1020, 471874.6.peg.2410, 471874.6.peg.959, 471874.6.peg.960, 471874.6.peg.2967, 471874.6.peg.4129, 471874.6.peg.3304, 471874.6.peg.2265